One subsystem of Leaf427 (apachecolab/GEM-Generation-Pipeline), a genome-scale metabolic model of an organism or community that the file does not name: 5 reactions and 9 genes.

1. Alanyl aminopeptidase (cys-gly), EC 3.4.11.1, 3.4.11.2, 3.4.11.23, 3.4.13.-, 3.4.13.18
   Cys Gly + H_2O → L-Cysteine + Glycine  (cytosol)
   Genes: WP_056690382.1 or WP_056696816.1 or WP_056697188.1 or (WP_056693645.1 and WP_056696816.1)
   Rhea 28783, 28784; KEGG R00899; MetaNetX MNXR95828

2. Gamma-glutamylcysteine synthetase, EC 6.3.2.2
   ATP + L-Cysteine + L-Glutamate → ADP + Gamma-L-Glutamyl-L-cysteine + H+ + Phosphate  (cytosol)
   Genes: WP_056694560.1
   Rhea 13285, 13286; KEGG R00894; MetaNetX MNXR100074

3. Glutathione synthetase, EC 6.3.2.3
   ATP + Gamma-L-Glutamyl-L-cysteine + Glycine → ADP + Reduced glutathione + H+ + Phosphate  (cytosol)
   Genes: WP_056688211.1
   Rhea 13557, 13558; KEGG R00497; MetaNetX MNXR100450

4. Glutathione export via ABC system (cytoplasm to periplasm)
   ATP [cytosol] + Reduced glutathione [cytosol] + H_2O [cytosol] → ADP [cytosol] + Reduced glutathione [periplasm] + H+ [cytosol] + Phosphate [cytosol]
   Genes: WP_056688522.1
   Rhea 29787, 29788; MetaNetX MNXR100447

5. 5-Oxoproline amidohydrolase (ATP-hydrolysing) (ir), EC 3.5.2.9
   5-Oxoproline + ATP + 2 H_2O → ADP + L-Glutamate + H+ + Phosphate  (cytosol)
   Genes: WP_056692827.1 or (WP_056692824.1 and WP_056692827.1)
   Rhea 10348, 10349; KEGG R00251; MetaNetX MNXR138674

Subsystem: Glutathione metabolism